ModelinRefCondition_pre8 (SystemsBioinformatics/cbmpy): Galactolipids metabolism
Organism: an organism or community that the file does not name
23 reactions.
The model file names no subsystems; reactions are grouped by the subsystem or pathway that their identifiers have in BiGG, VMH, KEGG or MetaCyc, so a group may be only a fragment of its pathway.

reaction | equation | compartment | EC | gene rule | PMID
PAPA183_6_9_12: Phosphatidate phosphatase (n-C18_3) | H2O + 1,2-dioctadec-6-9-12-trienoyl-sn-glycerol 3-phosphate -> Phosphate + 1,2-Diacyl-sn-glycerol (dioctadec-6-9-12-trienoyl, n-C18_3) | cytosol | - | - | -
MGDG183_6_9_12: UDPgalactose_1,2-diacylglycerol 3-beta-D-galactosyltransferase (n-C18_3) | UDPgalactose + 1,2-Diacyl-sn-glycerol (dioctadec-6-9-12-trienoyl, n-C18_3) -> H+ + UDP + 1,2-Diacyl-3-beta-D-galactosyl-sn-glycerol (n-C18_3) | cytosol | - | - | -
DGDG183_6_9_12: digalactosyldiacylglycerol synthase (n-C18_3) | UDPgalactose + 1,2-Diacyl-3-beta-D-galactosyl-sn-glycerol (n-C18_3) -> UDP + Digalactosyl-diacylglycerol(n-C18_3) | cytosol | - | - | -
PAPA181_9: Phosphatidate phosphatase (n-C18_1) | H2O + 1,2-dioctadec-9-enoyl-sn-glycerol 3-phosphate -> Phosphate + 1,2-Diacyl-sn-glycerol (dioctadec-9-enoyl, n-C18_1) | cytosol | - | - | -
MGDG181_9: UDPgalactose_1,2-diacylglycerol 3-beta-D-galactosyltransferase (n-C18_1) | UDPgalactose + 1,2-Diacyl-sn-glycerol (dioctadec-9-enoyl, n-C18_1) -> H+ + UDP + 1,2-Diacyl-3-beta-D-galactosyl-sn-glycerol (n-C18_1) | cytosol | - | - | -
DGDG181_9: digalactosyldiacylglycerol synthase (n-C18_1) | UDPgalactose + 1,2-Diacyl-3-beta-D-galactosyl-sn-glycerol (n-C18_1) -> UDP + Digalactosyl-diacylglycerol(n-C18_1) | cytosol | - | - | -
PAPA184_6_9_12_15: Phosphatidate phosphatase (n-C18_4) | H2O + 1,2-dioctadec-6-9-12-15-tetraenoyl-sn-glycerol 3-phosphate -> Phosphate + 1,2-Diacyl-sn-glycerol (dioctadec-6-9-12-15-tetraenoyl, n-C18_4) | cytosol | - | - | -
MGDG184_6_9_12_15: UDPgalactose_1,2-diacylglycerol 3-beta-D-galactosyltransferase (n-C18_4) | UDPgalactose + 1,2-Diacyl-sn-glycerol (dioctadec-6-9-12-15-tetraenoyl, n-C18_4) -> H+ + UDP + 1,2-Diacyl-3-beta-D-galactosyl-sn-glycerol (n-C18_4) | cytosol | - | - | -
DGDG184_6_9_12_15: digalactosyldiacylglycerol synthase (n-C18_4) | UDPgalactose + 1,2-Diacyl-3-beta-D-galactosyl-sn-glycerol (n-C18_4) -> UDP + Digalactosyl-diacylglycerol(n-C18_4) | cytosol | - | - | -
PAPA182_9_12: Phosphatidate phosphatase (n-C18_2) | H2O + 1,2-dioctadec-9-12-dienoyl-sn-glycerol 3-phosphate -> Phosphate + 1,2-Diacyl-sn-glycerol (dioctadec-9-12-dienoyl, n-C18_2) | cytosol | - | - | -
MGDG182_9_12: UDPgalactose_1,2-diacylglycerol 3-beta-D-galactosyltransferase (n-C18_2) | UDPgalactose + 1,2-Diacyl-sn-glycerol (dioctadec-9-12-dienoyl, n-C18_2) -> H+ + UDP + 1,2-Diacyl-3-beta-D-galactosyl-sn-glycerol (n-C18_2) | cytosol | - | - | -
DGDG182_9_12: digalactosyldiacylglycerol synthase (n-C18_2) | UDPgalactose + 1,2-Diacyl-3-beta-D-galactosyl-sn-glycerol (n-C18_2) -> UDP + Digalactosyl-diacylglycerol(n-C18_2) | cytosol | - | - | -
MGDG160: UDPgalactose_1,2-diacylglycerol 3-beta-D-galactosyltransferase (n-C16_0) | UDPgalactose + 1,2-Diacyl-sn-glycerol (dihexadecanoyl, n-C16_0) -> H+ + 1,2-Diacyl-3-beta-D-galactosyl-sn-glycerol (n-C16) + UDP | cytosol | - | - | -
DGDG160: digalactosyldiacylglycerol synthase (n-C16_0) | UDPgalactose + 1,2-Diacyl-3-beta-D-galactosyl-sn-glycerol (n-C16) -> Digalactosyl-diacylglycerol(n-C16) + UDP | cytosol | - | - | -
MGDG161: UDPgalactose_1,2-diacylglycerol 3-beta-D-galactosyltransferase (n-C16_1) | UDPgalactose + 1,2-Diacyl-sn-glycerol (dihexadec-9-enoyl, n-C16_1) -> H+ + UDP + 1,2-Diacyl-3-beta-D-galactosyl-sn-glycerol (n-C16_1) | cytosol | - | - | -
DGDG161: digalactosyldiacylglycerol synthase (n-C16_1) | UDPgalactose + 1,2-Diacyl-3-beta-D-galactosyl-sn-glycerol (n-C16_1) -> UDP + Digalactosyl-diacylglycerol(n-C16_1) | cytosol | - | - | -
MGDG181: UDPgalactose_1,2-diacylglycerol 3-beta-D-galactosyltransferase (n-C18_1) | UDPgalactose + 1,2-Diacyl-sn-glycerol (dioctadec-11-enoyl, n-C18_1) -> H+ + UDP + 1,2-Diacyl-3-beta-D-galactosyl-sn-glycerol (n-C18_1) | cytosol | - | - | -
DGDG181: digalactosyldiacylglycerol synthase (n-C18_1) | UDPgalactose + 1,2-Diacyl-3-beta-D-galactosyl-sn-glycerol (n-C18_1) -> UDP + Digalactosyl-diacylglycerol(n-C18_1) | cytosol | - | - | -
MGDG180: UDPgalactose_1,2-diacylglycerol 3-beta-D-galactosyltransferase (n-C18_0) | UDPgalactose + 1,2-Diacyl-sn-glycerol (dioctadecanoyl, n-C18_0) -> H+ + UDP + 1,2-Diacyl-3-beta-D-galactosyl-sn-glycerol (n-C18_0) | cytosol | - | - | -
DGDG180: digalactosyldiacylglycerol synthase (n-C18_0) | UDPgalactose + 1,2-Diacyl-3-beta-D-galactosyl-sn-glycerol (n-C18_0) -> UDP + Digalactosyl-diacylglycerol(n-C18_0) | cytosol | - | - | -
PAPA183_9_12_15: Phosphatidate phosphatase (n-C18_3) | H2O + 1,2-dioctadec-9-12-15-trienoyl-sn-glycerol 3-phosphate -> Phosphate + 1,2-Diacyl-sn-glycerol (dioctadec-9-12-15-trienoyl, n-C18_3) | cytosol | - | - | -
MGDG183_9_12_15: UDPgalactose_1,2-diacylglycerol 3-beta-D-galactosyltransferase (n-C18_3) | UDPgalactose + 1,2-Diacyl-sn-glycerol (dioctadec-9-12-15-trienoyl, n-C18_3) -> H+ + UDP + 1,2-Diacyl-3-beta-D-galactosyl-sn-glycerol (n-C18_3) | cytosol | - | - | -
DGDG183_9_12_15: digalactosyldiacylglycerol synthase (n-C18_3) | UDPgalactose + 1,2-Diacyl-3-beta-D-galactosyl-sn-glycerol (n-C18_3) -> UDP + Digalactosyl-diacylglycerol(n-C18_3) | cytosol | - | - | -